EMBL GEMs Bacillus megaterium MSP20 1: Cysteine Metabolism
Organism: Bacillus megaterium MSP20 1
13 reactions and 19 genes.
The model file names no subsystems; reactions are grouped by the subsystem or pathway that their identifiers have in BiGG, VMH, KEGG or MetaCyc, so a group may be only a fragment of its pathway.

reaction | equation | compartment | EC | gene rule | PMID
Alanyl aminopeptidase (cys-gly) | Cys-Gly + H2O -> L-Cysteine + Glycine | cytosol | 3.4.13.18 | WP_026681088.1 or WP_026681245.1 or WP_051388384.1 | -
Cysteine synthase  Thiosulfate | O-Acetyl-L-serine + Reduced thioredoxin + Thiosulfate <-> Acetate + L-Cysteine + H+ + Sulfite + Oxidized thioredoxin | cytosol | 2.5.1.47, 2.5.1.49, 4.2.99.8 | WP_026680200.1 | -
Cysteine Desulfhydrase | L-Cysteine + H2O -> Hydrogen sulfide + Ammonium + Pyruvate | cytosol | 4.4.1.8 | WP_026682613.1 | -
Cysteine synthase | O-Acetyl-L-serine + Hydrogen sulfide -> Acetate + L-Cysteine + H+ | cytosol | 2.5.1.65 | WP_026682611.1 or WP_026683183.1 | -
Cysteine desulfurase | L-Cysteine -> L-Alanine + Sulfur | cytosol | - | WP_026681245.1 | -
Cysteine transaminase | 2-Oxoglutarate + L-Cysteine <-> L-Glutamate + Mercaptopyruvate | cytosol | 2.6.1.3 | WP_026682902.1 | -
Cysteine synthase | O-Acetyl-L-serine + Hydrogen sulfide -> Acetate + L-Cysteine | cytosol | 2.5.1.47, 2.5.1.65 | WP_026680200.1 | -
Sulfate adenyltransferase | ATP + GTP + H2O + Sulfate -> Adenosine 5'-phosphosulfate + GDP + Phosphate + Diphosphate | cytosol | 2.7.7.4 | WP_026680232.1 | -
Adenylyl-sulfate kinase | Adenosine 5'-phosphosulfate + ATP -> ADP + H+ + 3'-Phosphoadenylyl sulfate | cytosol | 2.7.1.25 | WP_026680461.1 or WP_026683040.1 | -
Phosphoadenylyl-sulfate reductase (thioredoxin) | 3'-Phosphoadenylyl sulfate + Reduced thioredoxin -> 2 H+ + Adenosine 3',5'-bisphosphate + Sulfite + Oxidized thioredoxin | cytosol | 1.8.4.8 | WP_026681384.1 or WP_034679895.1 | -
3',5'-bisphosphate nucleotidase | H2O + Adenosine 3',5'-bisphosphate -> AMP + Phosphate | cytosol | 3.1.3.7 | WP_026679639.1 | -
Serine O-acetyltransferase | Acetyl-CoA + L-Serine <-> O-Acetyl-L-serine + CoA | cytosol | 2.3.1.30 | WP_026679620.1 or WP_026680635.1 or WP_034678611.1 | -
O-acetyl-L-serine sulfhydrylase | O-Acetyl-L-serine + Thiosulfate -> Acetate + S-Sulfo-L-cysteine | cytosol | 2.5.1.47 | WP_026680200.1 or WP_026680893.1 or WP_026682211.1 | -

Genes: WP_026680461.1, WP_026683040.1, WP_026680200.1, WP_026681088.1, WP_026681245.1, WP_051388384.1, WP_026679639.1, WP_026682613.1, WP_026682611.1, WP_026683183.1, WP_026682902.1, WP_026681384.1, WP_034679895.1, WP_026680232.1, WP_026679620.1, WP_026680635.1, WP_034678611.1, WP_026680893.1, WP_026682211.1